ecModel (SysBioChalmers/EnzymeConstrained_humanModels): Fatty acid activation (cytosolic) (part 4 of 7)
Organism: Homo sapiens
1286 reactions and 17 genes.

568. (No1) (HMR_0293No1)
   0.00023148 prot_O60488 [extracellular] + pmet_HMR_0293 [cytosol] → ATP [cytosol] + cis-gondoic acid [cytosol] + CoA [cytosol]
   Genes: ACSL4

569. (reversible) (arm) (arm_HMR_0293_REV)
   ATP + cis-gondoic acid + CoA → pmet_HMR_0293_REV  (cytosol)
   Genes: ACSL4 or ACSBG1 or ACSL3 or ACSBG2 or SLC27A2 or ACSL1 or ACSL6 or ACSL5 or MEIKIN

570. (reversible) (No1) (HMR_0293_REVNo1)
   0.0095785 prot_O60488 [extracellular] + pmet_HMR_0293_REV [cytosol] → (11Z)-eicosenoyl-CoA [cytosol] + AMP [cytosol] + PPi [cytosol]
   Genes: ACSL4

571. (reversible) (No2) (HMR_0293_REVNo2)
   0.0095785 prot_Q96GR2 [extracellular] + pmet_HMR_0293_REV [cytosol] → (11Z)-eicosenoyl-CoA [cytosol] + AMP [cytosol] + PPi [cytosol]
   Genes: ACSBG1

572. (reversible) (No3) (HMR_0293_REVNo3)
   0.0095785 prot_O95573 [extracellular] + pmet_HMR_0293_REV [cytosol] → (11Z)-eicosenoyl-CoA [cytosol] + AMP [cytosol] + PPi [cytosol]
   Genes: ACSL3

573. (reversible) (No4) (HMR_0293_REVNo4)
   0.0095785 prot_Q5FVE4 [extracellular] + pmet_HMR_0293_REV [cytosol] → (11Z)-eicosenoyl-CoA [cytosol] + AMP [cytosol] + PPi [cytosol]
   Genes: ACSBG2

574. (reversible) (No5) (HMR_0293_REVNo5)
   0.0095785 prot_O14975 [extracellular] + pmet_HMR_0293_REV [cytosol] → (11Z)-eicosenoyl-CoA [cytosol] + AMP [cytosol] + PPi [cytosol]
   Genes: SLC27A2

575. (reversible) (No6) (HMR_0293_REVNo6)
   0.0095785 prot_P33121 [extracellular] + pmet_HMR_0293_REV [cytosol] → (11Z)-eicosenoyl-CoA [cytosol] + AMP [cytosol] + PPi [cytosol]
   Genes: ACSL1

576. (reversible) (No7) (HMR_0293_REVNo7)
   0.0095785 prot_Q9UKU0 [extracellular] + pmet_HMR_0293_REV [cytosol] → (11Z)-eicosenoyl-CoA [cytosol] + AMP [cytosol] + PPi [cytosol]
   Genes: ACSL6

577. (reversible) (No8) (HMR_0293_REVNo8)
   0.0095785 prot_Q9ULC5 [extracellular] + pmet_HMR_0293_REV [cytosol] → (11Z)-eicosenoyl-CoA [cytosol] + AMP [cytosol] + PPi [cytosol]
   Genes: ACSL5

578. (reversible) (No9) (HMR_0293_REVNo9)
   0.0095785 prot_A0A087WXM9 [extracellular] + pmet_HMR_0293_REV [cytosol] → (11Z)-eicosenoyl-CoA [cytosol] + AMP [cytosol] + PPi [cytosol]
   Genes: MEIKIN

579. (No2) (HMR_0293No2)
   0.00023148 prot_Q96GR2 [extracellular] + pmet_HMR_0293 [cytosol] → ATP [cytosol] + cis-gondoic acid [cytosol] + CoA [cytosol]
   Genes: ACSBG1

580. (No3) (HMR_0293No3)
   0.00023148 prot_O95573 [extracellular] + pmet_HMR_0293 [cytosol] → ATP [cytosol] + cis-gondoic acid [cytosol] + CoA [cytosol]
   Genes: ACSL3

581. (No4) (HMR_0293No4)
   0.00023148 prot_Q5FVE4 [extracellular] + pmet_HMR_0293 [cytosol] → ATP [cytosol] + cis-gondoic acid [cytosol] + CoA [cytosol]
   Genes: ACSBG2

582. (No5) (HMR_0293No5)
   0.00023148 prot_O14975 [extracellular] + pmet_HMR_0293 [cytosol] → ATP [cytosol] + cis-gondoic acid [cytosol] + CoA [cytosol]
   Genes: SLC27A2

583. (No6) (HMR_0293No6)
   0.00023148 prot_P33121 [extracellular] + pmet_HMR_0293 [cytosol] → ATP [cytosol] + cis-gondoic acid [cytosol] + CoA [cytosol]
   Genes: ACSL1

584. (No7) (HMR_0293No7)
   0.00023148 prot_Q9UKU0 [extracellular] + pmet_HMR_0293 [cytosol] → ATP [cytosol] + cis-gondoic acid [cytosol] + CoA [cytosol]
   Genes: ACSL6

585. (No8) (HMR_0293No8)
   0.00023148 prot_Q9ULC5 [extracellular] + pmet_HMR_0293 [cytosol] → ATP [cytosol] + cis-gondoic acid [cytosol] + CoA [cytosol]
   Genes: ACSL5

586. (No9) (HMR_0293No9)
   0.00023148 prot_A0A087WXM9 [extracellular] + pmet_HMR_0293 [cytosol] → ATP [cytosol] + cis-gondoic acid [cytosol] + CoA [cytosol]
   Genes: MEIKIN

587. (arm) (arm_HMR_0297)
   9-eicosenoic acid + ATP + CoA → pmet_HMR_0297  (cytosol)
   Genes: ACSL4 or ACSBG1 or ACSL3 or ACSBG2 or SLC27A2 or ACSL1 or ACSL6 or ACSL5 or MEIKIN

588. (No1) (HMR_0297No1)
   0.0095785 prot_O60488 [extracellular] + pmet_HMR_0297 [cytosol] → 9-eicosenoyl-CoA [cytosol] + AMP [cytosol] + PPi [cytosol]
   Genes: ACSL4

589. (reversible) (arm) (arm_HMR_0297_REV)
   9-eicosenoyl-CoA + AMP + PPi → pmet_HMR_0297_REV  (cytosol)
   Genes: ACSL4 or ACSBG1 or ACSL3 or ACSBG2 or SLC27A2 or ACSL1 or ACSL6 or ACSL5 or MEIKIN

590. (reversible) (No1) (HMR_0297_REVNo1)
   0.00023148 prot_O60488 [extracellular] + pmet_HMR_0297_REV [cytosol] → 9-eicosenoic acid [cytosol] + ATP [cytosol] + CoA [cytosol]
   Genes: ACSL4

591. (reversible) (No2) (HMR_0297_REVNo2)
   0.00023148 prot_Q96GR2 [extracellular] + pmet_HMR_0297_REV [cytosol] → 9-eicosenoic acid [cytosol] + ATP [cytosol] + CoA [cytosol]
   Genes: ACSBG1

592. (reversible) (No3) (HMR_0297_REVNo3)
   0.00023148 prot_O95573 [extracellular] + pmet_HMR_0297_REV [cytosol] → 9-eicosenoic acid [cytosol] + ATP [cytosol] + CoA [cytosol]
   Genes: ACSL3

593. (reversible) (No4) (HMR_0297_REVNo4)
   0.00023148 prot_Q5FVE4 [extracellular] + pmet_HMR_0297_REV [cytosol] → 9-eicosenoic acid [cytosol] + ATP [cytosol] + CoA [cytosol]
   Genes: ACSBG2

594. (reversible) (No5) (HMR_0297_REVNo5)
   0.00023148 prot_O14975 [extracellular] + pmet_HMR_0297_REV [cytosol] → 9-eicosenoic acid [cytosol] + ATP [cytosol] + CoA [cytosol]
   Genes: SLC27A2

595. (reversible) (No6) (HMR_0297_REVNo6)
   0.00023148 prot_P33121 [extracellular] + pmet_HMR_0297_REV [cytosol] → 9-eicosenoic acid [cytosol] + ATP [cytosol] + CoA [cytosol]
   Genes: ACSL1

596. (reversible) (No7) (HMR_0297_REVNo7)
   0.00023148 prot_Q9UKU0 [extracellular] + pmet_HMR_0297_REV [cytosol] → 9-eicosenoic acid [cytosol] + ATP [cytosol] + CoA [cytosol]
   Genes: ACSL6

597. (reversible) (No8) (HMR_0297_REVNo8)
   0.00023148 prot_Q9ULC5 [extracellular] + pmet_HMR_0297_REV [cytosol] → 9-eicosenoic acid [cytosol] + ATP [cytosol] + CoA [cytosol]
   Genes: ACSL5

598. (reversible) (No9) (HMR_0297_REVNo9)
   0.00023148 prot_A0A087WXM9 [extracellular] + pmet_HMR_0297_REV [cytosol] → 9-eicosenoic acid [cytosol] + ATP [cytosol] + CoA [cytosol]
   Genes: MEIKIN

599. (No2) (HMR_0297No2)
   0.0095785 prot_Q96GR2 [extracellular] + pmet_HMR_0297 [cytosol] → 9-eicosenoyl-CoA [cytosol] + AMP [cytosol] + PPi [cytosol]
   Genes: ACSBG1

600. (No3) (HMR_0297No3)
   0.0095785 prot_O95573 [extracellular] + pmet_HMR_0297 [cytosol] → 9-eicosenoyl-CoA [cytosol] + AMP [cytosol] + PPi [cytosol]
   Genes: ACSL3

601. (No4) (HMR_0297No4)
   0.0095785 prot_Q5FVE4 [extracellular] + pmet_HMR_0297 [cytosol] → 9-eicosenoyl-CoA [cytosol] + AMP [cytosol] + PPi [cytosol]
   Genes: ACSBG2

602. (No5) (HMR_0297No5)
   0.0095785 prot_O14975 [extracellular] + pmet_HMR_0297 [cytosol] → 9-eicosenoyl-CoA [cytosol] + AMP [cytosol] + PPi [cytosol]
   Genes: SLC27A2

603. (No6) (HMR_0297No6)
   0.0095785 prot_P33121 [extracellular] + pmet_HMR_0297 [cytosol] → 9-eicosenoyl-CoA [cytosol] + AMP [cytosol] + PPi [cytosol]
   Genes: ACSL1

604. (No7) (HMR_0297No7)
   0.0095785 prot_Q9UKU0 [extracellular] + pmet_HMR_0297 [cytosol] → 9-eicosenoyl-CoA [cytosol] + AMP [cytosol] + PPi [cytosol]
   Genes: ACSL6

605. (No8) (HMR_0297No8)
   0.0095785 prot_Q9ULC5 [extracellular] + pmet_HMR_0297 [cytosol] → 9-eicosenoyl-CoA [cytosol] + AMP [cytosol] + PPi [cytosol]
   Genes: ACSL5

606. (No9) (HMR_0297No9)
   0.0095785 prot_A0A087WXM9 [extracellular] + pmet_HMR_0297 [cytosol] → 9-eicosenoyl-CoA [cytosol] + AMP [cytosol] + PPi [cytosol]
   Genes: MEIKIN

607. (arm) (arm_HMR_0301)
   (8Z,11Z)-eicosadienoyl-CoA + AMP + PPi → pmet_HMR_0301  (cytosol)
   Genes: ACSL4 or ACSBG1 or ACSL3 or ACSBG2 or SLC27A2 or ACSL1 or ACSL6 or ACSL5 or MEIKIN

608. (No1) (HMR_0301No1)
   0.00023148 prot_O60488 [extracellular] + pmet_HMR_0301 [cytosol] → 8,11-eicosadienoic acid [cytosol] + ATP [cytosol] + CoA [cytosol]
   Genes: ACSL4

609. (reversible) (arm) (arm_HMR_0301_REV)
   8,11-eicosadienoic acid + ATP + CoA → pmet_HMR_0301_REV  (cytosol)
   Genes: ACSL4 or ACSBG1 or ACSL3 or ACSBG2 or SLC27A2 or ACSL1 or ACSL6 or ACSL5 or MEIKIN

610. (reversible) (No1) (HMR_0301_REVNo1)
   0.0095785 prot_O60488 [extracellular] + pmet_HMR_0301_REV [cytosol] → (8Z,11Z)-eicosadienoyl-CoA [cytosol] + AMP [cytosol] + PPi [cytosol]
   Genes: ACSL4

611. (reversible) (No2) (HMR_0301_REVNo2)
   0.0095785 prot_Q96GR2 [extracellular] + pmet_HMR_0301_REV [cytosol] → (8Z,11Z)-eicosadienoyl-CoA [cytosol] + AMP [cytosol] + PPi [cytosol]
   Genes: ACSBG1

612. (reversible) (No3) (HMR_0301_REVNo3)
   0.0095785 prot_O95573 [extracellular] + pmet_HMR_0301_REV [cytosol] → (8Z,11Z)-eicosadienoyl-CoA [cytosol] + AMP [cytosol] + PPi [cytosol]
   Genes: ACSL3

613. (reversible) (No4) (HMR_0301_REVNo4)
   0.0095785 prot_Q5FVE4 [extracellular] + pmet_HMR_0301_REV [cytosol] → (8Z,11Z)-eicosadienoyl-CoA [cytosol] + AMP [cytosol] + PPi [cytosol]
   Genes: ACSBG2

614. (reversible) (No5) (HMR_0301_REVNo5)
   0.0095785 prot_O14975 [extracellular] + pmet_HMR_0301_REV [cytosol] → (8Z,11Z)-eicosadienoyl-CoA [cytosol] + AMP [cytosol] + PPi [cytosol]
   Genes: SLC27A2

615. (reversible) (No6) (HMR_0301_REVNo6)
   0.0095785 prot_P33121 [extracellular] + pmet_HMR_0301_REV [cytosol] → (8Z,11Z)-eicosadienoyl-CoA [cytosol] + AMP [cytosol] + PPi [cytosol]
   Genes: ACSL1

616. (reversible) (No7) (HMR_0301_REVNo7)
   0.0095785 prot_Q9UKU0 [extracellular] + pmet_HMR_0301_REV [cytosol] → (8Z,11Z)-eicosadienoyl-CoA [cytosol] + AMP [cytosol] + PPi [cytosol]
   Genes: ACSL6

617. (reversible) (No8) (HMR_0301_REVNo8)
   0.0095785 prot_Q9ULC5 [extracellular] + pmet_HMR_0301_REV [cytosol] → (8Z,11Z)-eicosadienoyl-CoA [cytosol] + AMP [cytosol] + PPi [cytosol]
   Genes: ACSL5

618. (reversible) (No9) (HMR_0301_REVNo9)
   0.0095785 prot_A0A087WXM9 [extracellular] + pmet_HMR_0301_REV [cytosol] → (8Z,11Z)-eicosadienoyl-CoA [cytosol] + AMP [cytosol] + PPi [cytosol]
   Genes: MEIKIN

619. (No2) (HMR_0301No2)
   0.00023148 prot_Q96GR2 [extracellular] + pmet_HMR_0301 [cytosol] → 8,11-eicosadienoic acid [cytosol] + ATP [cytosol] + CoA [cytosol]
   Genes: ACSBG1

620. (No3) (HMR_0301No3)
   0.00023148 prot_O95573 [extracellular] + pmet_HMR_0301 [cytosol] → 8,11-eicosadienoic acid [cytosol] + ATP [cytosol] + CoA [cytosol]
   Genes: ACSL3

621. (No4) (HMR_0301No4)
   0.00023148 prot_Q5FVE4 [extracellular] + pmet_HMR_0301 [cytosol] → 8,11-eicosadienoic acid [cytosol] + ATP [cytosol] + CoA [cytosol]
   Genes: ACSBG2

622. (No5) (HMR_0301No5)
   0.00023148 prot_O14975 [extracellular] + pmet_HMR_0301 [cytosol] → 8,11-eicosadienoic acid [cytosol] + ATP [cytosol] + CoA [cytosol]
   Genes: SLC27A2

623. (No6) (HMR_0301No6)
   0.00023148 prot_P33121 [extracellular] + pmet_HMR_0301 [cytosol] → 8,11-eicosadienoic acid [cytosol] + ATP [cytosol] + CoA [cytosol]
   Genes: ACSL1

624. (No7) (HMR_0301No7)
   0.00023148 prot_Q9UKU0 [extracellular] + pmet_HMR_0301 [cytosol] → 8,11-eicosadienoic acid [cytosol] + ATP [cytosol] + CoA [cytosol]
   Genes: ACSL6

625. (No8) (HMR_0301No8)
   0.00023148 prot_Q9ULC5 [extracellular] + pmet_HMR_0301 [cytosol] → 8,11-eicosadienoic acid [cytosol] + ATP [cytosol] + CoA [cytosol]
   Genes: ACSL5

626. (No9) (HMR_0301No9)
   0.00023148 prot_A0A087WXM9 [extracellular] + pmet_HMR_0301 [cytosol] → 8,11-eicosadienoic acid [cytosol] + ATP [cytosol] + CoA [cytosol]
   Genes: MEIKIN

627. (arm) (arm_HMR_0305)
   (5Z,8Z,11Z)-eicosatrienoyl-CoA + AMP + H+ + PPi → pmet_HMR_0305  (cytosol)
   Genes: ACSL4 or ACSBG1 or ACSL3 or ACSBG2 or SLC27A2 or ACSL1 or ACSL6 or ACSL5 or MEIKIN

628. (No1) (HMR_0305No1)
   0.00023148 prot_O60488 [extracellular] + pmet_HMR_0305 [cytosol] → ATP [cytosol] + CoA [cytosol] + mead acid [cytosol]
   Genes: ACSL4

629. (reversible) (arm) (arm_HMR_0305_REV)
   ATP + CoA + mead acid → pmet_HMR_0305_REV  (cytosol)
   Genes: ACSL4 or ACSBG1 or ACSL3 or ACSBG2 or SLC27A2 or ACSL1 or ACSL6 or ACSL5 or MEIKIN

630. (reversible) (No1) (HMR_0305_REVNo1)
   0.0095785 prot_O60488 [extracellular] + pmet_HMR_0305_REV [cytosol] → (5Z,8Z,11Z)-eicosatrienoyl-CoA [cytosol] + AMP [cytosol] + H+ [cytosol] + PPi [cytosol]
   Genes: ACSL4

631. (reversible) (No2) (HMR_0305_REVNo2)
   0.0095785 prot_Q96GR2 [extracellular] + pmet_HMR_0305_REV [cytosol] → (5Z,8Z,11Z)-eicosatrienoyl-CoA [cytosol] + AMP [cytosol] + H+ [cytosol] + PPi [cytosol]
   Genes: ACSBG1

632. (reversible) (No3) (HMR_0305_REVNo3)
   0.0095785 prot_O95573 [extracellular] + pmet_HMR_0305_REV [cytosol] → (5Z,8Z,11Z)-eicosatrienoyl-CoA [cytosol] + AMP [cytosol] + H+ [cytosol] + PPi [cytosol]
   Genes: ACSL3

633. (reversible) (No4) (HMR_0305_REVNo4)
   0.0095785 prot_Q5FVE4 [extracellular] + pmet_HMR_0305_REV [cytosol] → (5Z,8Z,11Z)-eicosatrienoyl-CoA [cytosol] + AMP [cytosol] + H+ [cytosol] + PPi [cytosol]
   Genes: ACSBG2

634. (reversible) (No5) (HMR_0305_REVNo5)
   0.0095785 prot_O14975 [extracellular] + pmet_HMR_0305_REV [cytosol] → (5Z,8Z,11Z)-eicosatrienoyl-CoA [cytosol] + AMP [cytosol] + H+ [cytosol] + PPi [cytosol]
   Genes: SLC27A2

635. (reversible) (No6) (HMR_0305_REVNo6)
   0.0095785 prot_P33121 [extracellular] + pmet_HMR_0305_REV [cytosol] → (5Z,8Z,11Z)-eicosatrienoyl-CoA [cytosol] + AMP [cytosol] + H+ [cytosol] + PPi [cytosol]
   Genes: ACSL1

636. (reversible) (No7) (HMR_0305_REVNo7)
   0.0095785 prot_Q9UKU0 [extracellular] + pmet_HMR_0305_REV [cytosol] → (5Z,8Z,11Z)-eicosatrienoyl-CoA [cytosol] + AMP [cytosol] + H+ [cytosol] + PPi [cytosol]
   Genes: ACSL6

637. (reversible) (No8) (HMR_0305_REVNo8)
   0.0095785 prot_Q9ULC5 [extracellular] + pmet_HMR_0305_REV [cytosol] → (5Z,8Z,11Z)-eicosatrienoyl-CoA [cytosol] + AMP [cytosol] + H+ [cytosol] + PPi [cytosol]
   Genes: ACSL5

638. (reversible) (No9) (HMR_0305_REVNo9)
   0.0095785 prot_A0A087WXM9 [extracellular] + pmet_HMR_0305_REV [cytosol] → (5Z,8Z,11Z)-eicosatrienoyl-CoA [cytosol] + AMP [cytosol] + H+ [cytosol] + PPi [cytosol]
   Genes: MEIKIN

639. (No2) (HMR_0305No2)
   0.00023148 prot_Q96GR2 [extracellular] + pmet_HMR_0305 [cytosol] → ATP [cytosol] + CoA [cytosol] + mead acid [cytosol]
   Genes: ACSBG1

640. (No3) (HMR_0305No3)
   0.00023148 prot_O95573 [extracellular] + pmet_HMR_0305 [cytosol] → ATP [cytosol] + CoA [cytosol] + mead acid [cytosol]
   Genes: ACSL3

641. (No4) (HMR_0305No4)
   0.00023148 prot_Q5FVE4 [extracellular] + pmet_HMR_0305 [cytosol] → ATP [cytosol] + CoA [cytosol] + mead acid [cytosol]
   Genes: ACSBG2

642. (No5) (HMR_0305No5)
   0.00023148 prot_O14975 [extracellular] + pmet_HMR_0305 [cytosol] → ATP [cytosol] + CoA [cytosol] + mead acid [cytosol]
   Genes: SLC27A2

643. (No6) (HMR_0305No6)
   0.00023148 prot_P33121 [extracellular] + pmet_HMR_0305 [cytosol] → ATP [cytosol] + CoA [cytosol] + mead acid [cytosol]
   Genes: ACSL1

644. (No7) (HMR_0305No7)
   0.00023148 prot_Q9UKU0 [extracellular] + pmet_HMR_0305 [cytosol] → ATP [cytosol] + CoA [cytosol] + mead acid [cytosol]
   Genes: ACSL6

645. (No8) (HMR_0305No8)
   0.00023148 prot_Q9ULC5 [extracellular] + pmet_HMR_0305 [cytosol] → ATP [cytosol] + CoA [cytosol] + mead acid [cytosol]
   Genes: ACSL5

646. (No9) (HMR_0305No9)
   0.00023148 prot_A0A087WXM9 [extracellular] + pmet_HMR_0305 [cytosol] → ATP [cytosol] + CoA [cytosol] + mead acid [cytosol]
   Genes: MEIKIN

647. (arm) (arm_HMR_0309)
   AMP + heneicosanoyl-CoA + PPi → pmet_HMR_0309  (cytosol)
   Genes: ACSL4 or ACSBG1 or ACSL3 or ACSBG2 or SLC27A2 or ACSL1 or ACSL6 or ACSL5 or MEIKIN

648. (No1) (HMR_0309No1)
   0.00023148 prot_O60488 [extracellular] + pmet_HMR_0309 [cytosol] → ATP [cytosol] + CoA [cytosol] + henicosanoic acid [cytosol]
   Genes: ACSL4

649. (reversible) (arm) (arm_HMR_0309_REV)
   ATP + CoA + henicosanoic acid → pmet_HMR_0309_REV  (cytosol)
   Genes: ACSL4 or ACSBG1 or ACSL3 or ACSBG2 or SLC27A2 or ACSL1 or ACSL6 or ACSL5 or MEIKIN

650. (reversible) (No1) (HMR_0309_REVNo1)
   0.0095785 prot_O60488 [extracellular] + pmet_HMR_0309_REV [cytosol] → AMP [cytosol] + heneicosanoyl-CoA [cytosol] + PPi [cytosol]
   Genes: ACSL4

651. (reversible) (No2) (HMR_0309_REVNo2)
   0.0095785 prot_Q96GR2 [extracellular] + pmet_HMR_0309_REV [cytosol] → AMP [cytosol] + heneicosanoyl-CoA [cytosol] + PPi [cytosol]
   Genes: ACSBG1

652. (reversible) (No3) (HMR_0309_REVNo3)
   0.0095785 prot_O95573 [extracellular] + pmet_HMR_0309_REV [cytosol] → AMP [cytosol] + heneicosanoyl-CoA [cytosol] + PPi [cytosol]
   Genes: ACSL3

653. (reversible) (No4) (HMR_0309_REVNo4)
   0.0095785 prot_Q5FVE4 [extracellular] + pmet_HMR_0309_REV [cytosol] → AMP [cytosol] + heneicosanoyl-CoA [cytosol] + PPi [cytosol]
   Genes: ACSBG2

654. (reversible) (No5) (HMR_0309_REVNo5)
   0.0095785 prot_O14975 [extracellular] + pmet_HMR_0309_REV [cytosol] → AMP [cytosol] + heneicosanoyl-CoA [cytosol] + PPi [cytosol]
   Genes: SLC27A2

655. (reversible) (No6) (HMR_0309_REVNo6)
   0.0095785 prot_P33121 [extracellular] + pmet_HMR_0309_REV [cytosol] → AMP [cytosol] + heneicosanoyl-CoA [cytosol] + PPi [cytosol]
   Genes: ACSL1

656. (reversible) (No7) (HMR_0309_REVNo7)
   0.0095785 prot_Q9UKU0 [extracellular] + pmet_HMR_0309_REV [cytosol] → AMP [cytosol] + heneicosanoyl-CoA [cytosol] + PPi [cytosol]
   Genes: ACSL6

657. (reversible) (No8) (HMR_0309_REVNo8)
   0.0095785 prot_Q9ULC5 [extracellular] + pmet_HMR_0309_REV [cytosol] → AMP [cytosol] + heneicosanoyl-CoA [cytosol] + PPi [cytosol]
   Genes: ACSL5

658. (reversible) (No9) (HMR_0309_REVNo9)
   0.0095785 prot_A0A087WXM9 [extracellular] + pmet_HMR_0309_REV [cytosol] → AMP [cytosol] + heneicosanoyl-CoA [cytosol] + PPi [cytosol]
   Genes: MEIKIN

659. (No2) (HMR_0309No2)
   0.00023148 prot_Q96GR2 [extracellular] + pmet_HMR_0309 [cytosol] → ATP [cytosol] + CoA [cytosol] + henicosanoic acid [cytosol]
   Genes: ACSBG1

660. (No3) (HMR_0309No3)
   0.00023148 prot_O95573 [extracellular] + pmet_HMR_0309 [cytosol] → ATP [cytosol] + CoA [cytosol] + henicosanoic acid [cytosol]
   Genes: ACSL3

661. (No4) (HMR_0309No4)
   0.00023148 prot_Q5FVE4 [extracellular] + pmet_HMR_0309 [cytosol] → ATP [cytosol] + CoA [cytosol] + henicosanoic acid [cytosol]
   Genes: ACSBG2

662. (No5) (HMR_0309No5)
   0.00023148 prot_O14975 [extracellular] + pmet_HMR_0309 [cytosol] → ATP [cytosol] + CoA [cytosol] + henicosanoic acid [cytosol]
   Genes: SLC27A2

663. (No6) (HMR_0309No6)
   0.00023148 prot_P33121 [extracellular] + pmet_HMR_0309 [cytosol] → ATP [cytosol] + CoA [cytosol] + henicosanoic acid [cytosol]
   Genes: ACSL1

664. (No7) (HMR_0309No7)
   0.00023148 prot_Q9UKU0 [extracellular] + pmet_HMR_0309 [cytosol] → ATP [cytosol] + CoA [cytosol] + henicosanoic acid [cytosol]
   Genes: ACSL6

665. (No8) (HMR_0309No8)
   0.00023148 prot_Q9ULC5 [extracellular] + pmet_HMR_0309 [cytosol] → ATP [cytosol] + CoA [cytosol] + henicosanoic acid [cytosol]
   Genes: ACSL5

666. (No9) (HMR_0309No9)
   0.00023148 prot_A0A087WXM9 [extracellular] + pmet_HMR_0309 [cytosol] → ATP [cytosol] + CoA [cytosol] + henicosanoic acid [cytosol]
   Genes: MEIKIN

667. (arm) (arm_HMR_0313)
   AMP + docosanoyl-CoA + PPi → pmet_HMR_0313  (cytosol)
   Genes: ACSL4 or ACSBG1 or ACSL3 or ACSBG2 or SLC27A2 or ACSL1 or ACSL6 or ACSL5 or MEIKIN

668. (No1) (HMR_0313No1)
   0.00023148 prot_O60488 [extracellular] + pmet_HMR_0313 [cytosol] → ATP [cytosol] + behenic acid [cytosol] + CoA [cytosol]
   Genes: ACSL4

669. (reversible) (arm) (arm_HMR_0313_REV)
   ATP + behenic acid + CoA → pmet_HMR_0313_REV  (cytosol)
   Genes: ACSL4 or ACSBG1 or ACSL3 or ACSBG2 or SLC27A2 or ACSL1 or ACSL6 or ACSL5 or MEIKIN

670. (reversible) (No1) (HMR_0313_REVNo1)
   0.0095785 prot_O60488 [extracellular] + pmet_HMR_0313_REV [cytosol] → AMP [cytosol] + docosanoyl-CoA [cytosol] + PPi [cytosol]
   Genes: ACSL4

671. (reversible) (No2) (HMR_0313_REVNo2)
   0.0095785 prot_Q96GR2 [extracellular] + pmet_HMR_0313_REV [cytosol] → AMP [cytosol] + docosanoyl-CoA [cytosol] + PPi [cytosol]
   Genes: ACSBG1

672. (reversible) (No3) (HMR_0313_REVNo3)
   0.0095785 prot_O95573 [extracellular] + pmet_HMR_0313_REV [cytosol] → AMP [cytosol] + docosanoyl-CoA [cytosol] + PPi [cytosol]
   Genes: ACSL3

673. (reversible) (No4) (HMR_0313_REVNo4)
   0.0095785 prot_Q5FVE4 [extracellular] + pmet_HMR_0313_REV [cytosol] → AMP [cytosol] + docosanoyl-CoA [cytosol] + PPi [cytosol]
   Genes: ACSBG2

674. (reversible) (No5) (HMR_0313_REVNo5)
   0.0095785 prot_O14975 [extracellular] + pmet_HMR_0313_REV [cytosol] → AMP [cytosol] + docosanoyl-CoA [cytosol] + PPi [cytosol]
   Genes: SLC27A2

675. (reversible) (No6) (HMR_0313_REVNo6)
   0.0095785 prot_P33121 [extracellular] + pmet_HMR_0313_REV [cytosol] → AMP [cytosol] + docosanoyl-CoA [cytosol] + PPi [cytosol]
   Genes: ACSL1

676. (reversible) (No7) (HMR_0313_REVNo7)
   0.0095785 prot_Q9UKU0 [extracellular] + pmet_HMR_0313_REV [cytosol] → AMP [cytosol] + docosanoyl-CoA [cytosol] + PPi [cytosol]
   Genes: ACSL6

677. (reversible) (No8) (HMR_0313_REVNo8)
   0.0095785 prot_Q9ULC5 [extracellular] + pmet_HMR_0313_REV [cytosol] → AMP [cytosol] + docosanoyl-CoA [cytosol] + PPi [cytosol]
   Genes: ACSL5

678. (reversible) (No9) (HMR_0313_REVNo9)
   0.0095785 prot_A0A087WXM9 [extracellular] + pmet_HMR_0313_REV [cytosol] → AMP [cytosol] + docosanoyl-CoA [cytosol] + PPi [cytosol]
   Genes: MEIKIN

679. (No2) (HMR_0313No2)
   0.00023148 prot_Q96GR2 [extracellular] + pmet_HMR_0313 [cytosol] → ATP [cytosol] + behenic acid [cytosol] + CoA [cytosol]
   Genes: ACSBG1

680. (No3) (HMR_0313No3)
   0.00023148 prot_O95573 [extracellular] + pmet_HMR_0313 [cytosol] → ATP [cytosol] + behenic acid [cytosol] + CoA [cytosol]
   Genes: ACSL3

681. (No4) (HMR_0313No4)
   0.00023148 prot_Q5FVE4 [extracellular] + pmet_HMR_0313 [cytosol] → ATP [cytosol] + behenic acid [cytosol] + CoA [cytosol]
   Genes: ACSBG2

682. (No5) (HMR_0313No5)
   0.00023148 prot_O14975 [extracellular] + pmet_HMR_0313 [cytosol] → ATP [cytosol] + behenic acid [cytosol] + CoA [cytosol]
   Genes: SLC27A2

683. (No6) (HMR_0313No6)
   0.00023148 prot_P33121 [extracellular] + pmet_HMR_0313 [cytosol] → ATP [cytosol] + behenic acid [cytosol] + CoA [cytosol]
   Genes: ACSL1

684. (No7) (HMR_0313No7)
   0.00023148 prot_Q9UKU0 [extracellular] + pmet_HMR_0313 [cytosol] → ATP [cytosol] + behenic acid [cytosol] + CoA [cytosol]
   Genes: ACSL6

685. (No8) (HMR_0313No8)
   0.00023148 prot_Q9ULC5 [extracellular] + pmet_HMR_0313 [cytosol] → ATP [cytosol] + behenic acid [cytosol] + CoA [cytosol]
   Genes: ACSL5

686. (No9) (HMR_0313No9)
   0.00023148 prot_A0A087WXM9 [extracellular] + pmet_HMR_0313 [cytosol] → ATP [cytosol] + behenic acid [cytosol] + CoA [cytosol]
   Genes: MEIKIN

687. (arm) (arm_HMR_0319)
   (13Z)-docosenoyl-CoA + AMP + PPi → pmet_HMR_0319  (cytosol)
   Genes: ACSL4 or ACSBG1 or ACSL3 or ACSBG2 or SLC27A2 or ACSL1 or ACSL6 or ACSL5 or MEIKIN

688. (No1) (HMR_0319No1)
   0.00023148 prot_O60488 [extracellular] + pmet_HMR_0319 [cytosol] → ATP [cytosol] + cis-erucic acid [cytosol] + CoA [cytosol]
   Genes: ACSL4

689. (reversible) (arm) (arm_HMR_0319_REV)
   ATP + cis-erucic acid + CoA → pmet_HMR_0319_REV  (cytosol)
   Genes: ACSL4 or ACSBG1 or ACSL3 or ACSBG2 or SLC27A2 or ACSL1 or ACSL6 or ACSL5 or MEIKIN

690. (reversible) (No1) (HMR_0319_REVNo1)
   0.0095785 prot_O60488 [extracellular] + pmet_HMR_0319_REV [cytosol] → (13Z)-docosenoyl-CoA [cytosol] + AMP [cytosol] + PPi [cytosol]
   Genes: ACSL4

691. (reversible) (No2) (HMR_0319_REVNo2)
   0.0095785 prot_Q96GR2 [extracellular] + pmet_HMR_0319_REV [cytosol] → (13Z)-docosenoyl-CoA [cytosol] + AMP [cytosol] + PPi [cytosol]
   Genes: ACSBG1

692. (reversible) (No3) (HMR_0319_REVNo3)
   0.0095785 prot_O95573 [extracellular] + pmet_HMR_0319_REV [cytosol] → (13Z)-docosenoyl-CoA [cytosol] + AMP [cytosol] + PPi [cytosol]
   Genes: ACSL3

693. (reversible) (No4) (HMR_0319_REVNo4)
   0.0095785 prot_Q5FVE4 [extracellular] + pmet_HMR_0319_REV [cytosol] → (13Z)-docosenoyl-CoA [cytosol] + AMP [cytosol] + PPi [cytosol]
   Genes: ACSBG2

694. (reversible) (No5) (HMR_0319_REVNo5)
   0.0095785 prot_O14975 [extracellular] + pmet_HMR_0319_REV [cytosol] → (13Z)-docosenoyl-CoA [cytosol] + AMP [cytosol] + PPi [cytosol]
   Genes: SLC27A2

695. (reversible) (No6) (HMR_0319_REVNo6)
   0.0095785 prot_P33121 [extracellular] + pmet_HMR_0319_REV [cytosol] → (13Z)-docosenoyl-CoA [cytosol] + AMP [cytosol] + PPi [cytosol]
   Genes: ACSL1

696. (reversible) (No7) (HMR_0319_REVNo7)
   0.0095785 prot_Q9UKU0 [extracellular] + pmet_HMR_0319_REV [cytosol] → (13Z)-docosenoyl-CoA [cytosol] + AMP [cytosol] + PPi [cytosol]
   Genes: ACSL6

697. (reversible) (No8) (HMR_0319_REVNo8)
   0.0095785 prot_Q9ULC5 [extracellular] + pmet_HMR_0319_REV [cytosol] → (13Z)-docosenoyl-CoA [cytosol] + AMP [cytosol] + PPi [cytosol]
   Genes: ACSL5

698. (reversible) (No9) (HMR_0319_REVNo9)
   0.0095785 prot_A0A087WXM9 [extracellular] + pmet_HMR_0319_REV [cytosol] → (13Z)-docosenoyl-CoA [cytosol] + AMP [cytosol] + PPi [cytosol]
   Genes: MEIKIN

699. (No2) (HMR_0319No2)
   0.00023148 prot_Q96GR2 [extracellular] + pmet_HMR_0319 [cytosol] → ATP [cytosol] + cis-erucic acid [cytosol] + CoA [cytosol]
   Genes: ACSBG1

700. (No3) (HMR_0319No3)
   0.00023148 prot_O95573 [extracellular] + pmet_HMR_0319 [cytosol] → ATP [cytosol] + cis-erucic acid [cytosol] + CoA [cytosol]
   Genes: ACSL3

701. (No4) (HMR_0319No4)
   0.00023148 prot_Q5FVE4 [extracellular] + pmet_HMR_0319 [cytosol] → ATP [cytosol] + cis-erucic acid [cytosol] + CoA [cytosol]
   Genes: ACSBG2

702. (No5) (HMR_0319No5)
   0.00023148 prot_O14975 [extracellular] + pmet_HMR_0319 [cytosol] → ATP [cytosol] + cis-erucic acid [cytosol] + CoA [cytosol]
   Genes: SLC27A2

703. (No6) (HMR_0319No6)
   0.00023148 prot_P33121 [extracellular] + pmet_HMR_0319 [cytosol] → ATP [cytosol] + cis-erucic acid [cytosol] + CoA [cytosol]
   Genes: ACSL1

704. (No7) (HMR_0319No7)
   0.00023148 prot_Q9UKU0 [extracellular] + pmet_HMR_0319 [cytosol] → ATP [cytosol] + cis-erucic acid [cytosol] + CoA [cytosol]
   Genes: ACSL6

705. (No8) (HMR_0319No8)
   0.00023148 prot_Q9ULC5 [extracellular] + pmet_HMR_0319 [cytosol] → ATP [cytosol] + cis-erucic acid [cytosol] + CoA [cytosol]
   Genes: ACSL5

706. (No9) (HMR_0319No9)
   0.00023148 prot_A0A087WXM9 [extracellular] + pmet_HMR_0319 [cytosol] → ATP [cytosol] + cis-erucic acid [cytosol] + CoA [cytosol]
   Genes: MEIKIN

707. (arm) (arm_HMR_0323)
   (11Z)-docosenoyl-CoA + AMP + PPi → pmet_HMR_0323  (cytosol)
   Genes: ACSL4 or ACSBG1 or ACSL3 or ACSBG2 or SLC27A2 or ACSL1 or ACSL6 or ACSL5 or MEIKIN

708. (No1) (HMR_0323No1)
   0.00023148 prot_O60488 [extracellular] + pmet_HMR_0323 [cytosol] → ATP [cytosol] + cis-cetoleic acid [cytosol] + CoA [cytosol]
   Genes: ACSL4

709. (reversible) (arm) (arm_HMR_0323_REV)
   ATP + cis-cetoleic acid + CoA → pmet_HMR_0323_REV  (cytosol)
   Genes: ACSL4 or ACSBG1 or ACSL3 or ACSBG2 or SLC27A2 or ACSL1 or ACSL6 or ACSL5 or MEIKIN

710. (reversible) (No1) (HMR_0323_REVNo1)
   0.0095785 prot_O60488 [extracellular] + pmet_HMR_0323_REV [cytosol] → (11Z)-docosenoyl-CoA [cytosol] + AMP [cytosol] + PPi [cytosol]
   Genes: ACSL4

711. (reversible) (No2) (HMR_0323_REVNo2)
   0.0095785 prot_Q96GR2 [extracellular] + pmet_HMR_0323_REV [cytosol] → (11Z)-docosenoyl-CoA [cytosol] + AMP [cytosol] + PPi [cytosol]
   Genes: ACSBG1

712. (reversible) (No3) (HMR_0323_REVNo3)
   0.0095785 prot_O95573 [extracellular] + pmet_HMR_0323_REV [cytosol] → (11Z)-docosenoyl-CoA [cytosol] + AMP [cytosol] + PPi [cytosol]
   Genes: ACSL3

713. (reversible) (No4) (HMR_0323_REVNo4)
   0.0095785 prot_Q5FVE4 [extracellular] + pmet_HMR_0323_REV [cytosol] → (11Z)-docosenoyl-CoA [cytosol] + AMP [cytosol] + PPi [cytosol]
   Genes: ACSBG2

714. (reversible) (No5) (HMR_0323_REVNo5)
   0.0095785 prot_O14975 [extracellular] + pmet_HMR_0323_REV [cytosol] → (11Z)-docosenoyl-CoA [cytosol] + AMP [cytosol] + PPi [cytosol]
   Genes: SLC27A2

715. (reversible) (No6) (HMR_0323_REVNo6)
   0.0095785 prot_P33121 [extracellular] + pmet_HMR_0323_REV [cytosol] → (11Z)-docosenoyl-CoA [cytosol] + AMP [cytosol] + PPi [cytosol]
   Genes: ACSL1

716. (reversible) (No7) (HMR_0323_REVNo7)
   0.0095785 prot_Q9UKU0 [extracellular] + pmet_HMR_0323_REV [cytosol] → (11Z)-docosenoyl-CoA [cytosol] + AMP [cytosol] + PPi [cytosol]
   Genes: ACSL6

717. (reversible) (No8) (HMR_0323_REVNo8)
   0.0095785 prot_Q9ULC5 [extracellular] + pmet_HMR_0323_REV [cytosol] → (11Z)-docosenoyl-CoA [cytosol] + AMP [cytosol] + PPi [cytosol]
   Genes: ACSL5

718. (reversible) (No9) (HMR_0323_REVNo9)
   0.0095785 prot_A0A087WXM9 [extracellular] + pmet_HMR_0323_REV [cytosol] → (11Z)-docosenoyl-CoA [cytosol] + AMP [cytosol] + PPi [cytosol]
   Genes: MEIKIN

719. (No2) (HMR_0323No2)
   0.00023148 prot_Q96GR2 [extracellular] + pmet_HMR_0323 [cytosol] → ATP [cytosol] + cis-cetoleic acid [cytosol] + CoA [cytosol]
   Genes: ACSBG1

720. (No3) (HMR_0323No3)
   0.00023148 prot_O95573 [extracellular] + pmet_HMR_0323 [cytosol] → ATP [cytosol] + cis-cetoleic acid [cytosol] + CoA [cytosol]
   Genes: ACSL3

721. (No4) (HMR_0323No4)
   0.00023148 prot_Q5FVE4 [extracellular] + pmet_HMR_0323 [cytosol] → ATP [cytosol] + cis-cetoleic acid [cytosol] + CoA [cytosol]
   Genes: ACSBG2

722. (No5) (HMR_0323No5)
   0.00023148 prot_O14975 [extracellular] + pmet_HMR_0323 [cytosol] → ATP [cytosol] + cis-cetoleic acid [cytosol] + CoA [cytosol]
   Genes: SLC27A2

723. (No6) (HMR_0323No6)
   0.00023148 prot_P33121 [extracellular] + pmet_HMR_0323 [cytosol] → ATP [cytosol] + cis-cetoleic acid [cytosol] + CoA [cytosol]
   Genes: ACSL1

724. (No7) (HMR_0323No7)
   0.00023148 prot_Q9UKU0 [extracellular] + pmet_HMR_0323 [cytosol] → ATP [cytosol] + cis-cetoleic acid [cytosol] + CoA [cytosol]
   Genes: ACSL6

725. (No8) (HMR_0323No8)
   0.00023148 prot_Q9ULC5 [extracellular] + pmet_HMR_0323 [cytosol] → ATP [cytosol] + cis-cetoleic acid [cytosol] + CoA [cytosol]
   Genes: ACSL5

726. (No9) (HMR_0323No9)
   0.00023148 prot_A0A087WXM9 [extracellular] + pmet_HMR_0323 [cytosol] → ATP [cytosol] + cis-cetoleic acid [cytosol] + CoA [cytosol]
   Genes: MEIKIN

727. (arm) (arm_HMR_0327)
   AMP + PPi + tricosanoyl-CoA → pmet_HMR_0327  (cytosol)
   Genes: ACSL4 or ACSBG1 or ACSL3 or ACSBG2 or SLC27A2 or ACSL1 or ACSL6 or ACSL5 or MEIKIN

728. (No1) (HMR_0327No1)
   0.00023148 prot_O60488 [extracellular] + pmet_HMR_0327 [cytosol] → ATP [cytosol] + CoA [cytosol] + tricosanoic acid [cytosol]
   Genes: ACSL4

729. (reversible) (arm) (arm_HMR_0327_REV)
   ATP + CoA + tricosanoic acid → pmet_HMR_0327_REV  (cytosol)
   Genes: ACSL4 or ACSBG1 or ACSL3 or ACSBG2 or SLC27A2 or ACSL1 or ACSL6 or ACSL5 or MEIKIN

730. (reversible) (No1) (HMR_0327_REVNo1)
   0.0095785 prot_O60488 [extracellular] + pmet_HMR_0327_REV [cytosol] → AMP [cytosol] + PPi [cytosol] + tricosanoyl-CoA [cytosol]
   Genes: ACSL4

731. (reversible) (No2) (HMR_0327_REVNo2)
   0.0095785 prot_Q96GR2 [extracellular] + pmet_HMR_0327_REV [cytosol] → AMP [cytosol] + PPi [cytosol] + tricosanoyl-CoA [cytosol]
   Genes: ACSBG1

732. (reversible) (No3) (HMR_0327_REVNo3)
   0.0095785 prot_O95573 [extracellular] + pmet_HMR_0327_REV [cytosol] → AMP [cytosol] + PPi [cytosol] + tricosanoyl-CoA [cytosol]
   Genes: ACSL3

733. (reversible) (No4) (HMR_0327_REVNo4)
   0.0095785 prot_Q5FVE4 [extracellular] + pmet_HMR_0327_REV [cytosol] → AMP [cytosol] + PPi [cytosol] + tricosanoyl-CoA [cytosol]
   Genes: ACSBG2

734. (reversible) (No5) (HMR_0327_REVNo5)
   0.0095785 prot_O14975 [extracellular] + pmet_HMR_0327_REV [cytosol] → AMP [cytosol] + PPi [cytosol] + tricosanoyl-CoA [cytosol]
   Genes: SLC27A2

735. (reversible) (No6) (HMR_0327_REVNo6)
   0.0095785 prot_P33121 [extracellular] + pmet_HMR_0327_REV [cytosol] → AMP [cytosol] + PPi [cytosol] + tricosanoyl-CoA [cytosol]
   Genes: ACSL1

736. (reversible) (No7) (HMR_0327_REVNo7)
   0.0095785 prot_Q9UKU0 [extracellular] + pmet_HMR_0327_REV [cytosol] → AMP [cytosol] + PPi [cytosol] + tricosanoyl-CoA [cytosol]
   Genes: ACSL6

737. (reversible) (No8) (HMR_0327_REVNo8)
   0.0095785 prot_Q9ULC5 [extracellular] + pmet_HMR_0327_REV [cytosol] → AMP [cytosol] + PPi [cytosol] + tricosanoyl-CoA [cytosol]
   Genes: ACSL5

738. (reversible) (No9) (HMR_0327_REVNo9)
   0.0095785 prot_A0A087WXM9 [extracellular] + pmet_HMR_0327_REV [cytosol] → AMP [cytosol] + PPi [cytosol] + tricosanoyl-CoA [cytosol]
   Genes: MEIKIN

739. (No2) (HMR_0327No2)
   0.00023148 prot_Q96GR2 [extracellular] + pmet_HMR_0327 [cytosol] → ATP [cytosol] + CoA [cytosol] + tricosanoic acid [cytosol]
   Genes: ACSBG1

740. (No3) (HMR_0327No3)
   0.00023148 prot_O95573 [extracellular] + pmet_HMR_0327 [cytosol] → ATP [cytosol] + CoA [cytosol] + tricosanoic acid [cytosol]
   Genes: ACSL3

741. (No4) (HMR_0327No4)
   0.00023148 prot_Q5FVE4 [extracellular] + pmet_HMR_0327 [cytosol] → ATP [cytosol] + CoA [cytosol] + tricosanoic acid [cytosol]
   Genes: ACSBG2

742. (No5) (HMR_0327No5)
   0.00023148 prot_O14975 [extracellular] + pmet_HMR_0327 [cytosol] → ATP [cytosol] + CoA [cytosol] + tricosanoic acid [cytosol]
   Genes: SLC27A2

743. (No6) (HMR_0327No6)
   0.00023148 prot_P33121 [extracellular] + pmet_HMR_0327 [cytosol] → ATP [cytosol] + CoA [cytosol] + tricosanoic acid [cytosol]
   Genes: ACSL1

744. (No7) (HMR_0327No7)
   0.00023148 prot_Q9UKU0 [extracellular] + pmet_HMR_0327 [cytosol] → ATP [cytosol] + CoA [cytosol] + tricosanoic acid [cytosol]
   Genes: ACSL6

745. (No8) (HMR_0327No8)
   0.00023148 prot_Q9ULC5 [extracellular] + pmet_HMR_0327 [cytosol] → ATP [cytosol] + CoA [cytosol] + tricosanoic acid [cytosol]
   Genes: ACSL5

746. (No9) (HMR_0327No9)
   0.00023148 prot_A0A087WXM9 [extracellular] + pmet_HMR_0327 [cytosol] → ATP [cytosol] + CoA [cytosol] + tricosanoic acid [cytosol]
   Genes: MEIKIN

747. (arm) (arm_HMR_0331)
   AMP + PPi + tetracosanoyl-CoA → pmet_HMR_0331  (cytosol)
   Genes: ACSL4 or ACSBG1 or ACSL3 or ACSBG2 or SLC27A2 or ACSL1 or ACSL6 or ACSL5 or MEIKIN

748. (No1) (HMR_0331No1)
   0.00023148 prot_O60488 [extracellular] + pmet_HMR_0331 [cytosol] → ATP [cytosol] + CoA [cytosol] + lignocerate [cytosol]
   Genes: ACSL4

749. (reversible) (arm) (arm_HMR_0331_REV)
   ATP + CoA + lignocerate → pmet_HMR_0331_REV  (cytosol)
   Genes: ACSL4 or ACSBG1 or ACSL3 or ACSBG2 or SLC27A2 or ACSL1 or ACSL6 or ACSL5 or MEIKIN

750. (reversible) (No1) (HMR_0331_REVNo1)
   0.0095785 prot_O60488 [extracellular] + pmet_HMR_0331_REV [cytosol] → AMP [cytosol] + PPi [cytosol] + tetracosanoyl-CoA [cytosol]
   Genes: ACSL4

751. (reversible) (No2) (HMR_0331_REVNo2)
   0.0095785 prot_Q96GR2 [extracellular] + pmet_HMR_0331_REV [cytosol] → AMP [cytosol] + PPi [cytosol] + tetracosanoyl-CoA [cytosol]
   Genes: ACSBG1

752. (reversible) (No3) (HMR_0331_REVNo3)
   0.0095785 prot_O95573 [extracellular] + pmet_HMR_0331_REV [cytosol] → AMP [cytosol] + PPi [cytosol] + tetracosanoyl-CoA [cytosol]
   Genes: ACSL3